Fatty acid biosynthesis in an organism or community that the file does not name
Subsystem of HOT1A3_4OrMore_gapfill_model_SEED_model (wosnat/HOT1A3-model), a genome-scale metabolic model of an organism or community that the file does not name. It holds 23 reactions and 11 genes.
The model file names no subsystems; reactions are grouped by the subsystem or pathway that their identifiers have in BiGG, VMH, KEGG or MetaCyc, so a group may be only a fragment of its pathway.

- (R)-3-Hydroxyoctanoyl-[acyl-carrier protein] <=> H2O + (2E)-Octenoyl-[acp] in the cytosol_0. (3R)-3-Hydroxybutanoyl-[acyl-carrier-protein] hydro-lyase (EC 2.3.1.85, 2.3.1.86, 4.2.1.58), encoded by ACZ81_RS04880 or ACZ81_RS10285.
- NADPH + H+ + 3-Oxostearoyl-[acp] <=> NADP + 3-Hydroxystearoyl-[acp] in the cytosol_0. 3oxoacyl-acp reductase (c18:0) (EC 1.1.1.100), encoded by ACZ81_RS08565.
- HMA <=> H2O + (2E)-Tetradecenoyl-[acp] in the cytosol_0. (3R)-3-Hydroxypalmitoyl-[acyl-carrier-protein] hydro-lyase (EC 2.3.1.85, 2.3.1.86, 4.2.1.59), encoded by ACZ81_RS10285 or ACZ81_RS04880.
- NADP + R-3-hydroxypalmitoyl-acyl-carrierprotein- <=> NADPH + 3-oxohexadecanoyl-acp in the cytosol_0. (3R)-3-Hydroxypalmitoyl-[acyl-carrier-protein]:NADP+ oxidoreductase (EC 1.1.1.100, 2.3.1.85, 2.3.1.86), encoded by ACZ81_RS08565.
- NADP + D-3-Hydroxydodecanoyl-[acp] <=> NADPH + 3-oxododecanoyl-acp in the cytosol_0. (3R)-3-Hydroxydodecanoyl-[acyl-carrier-protein]:NADP+ oxidoreductase (EC 1.1.1.100, 2.3.1.85, 2.3.1.86), encoded by ACZ81_RS08565.
- NADP + (R)-3-Hydroxydecanoyl-[acyl-carrier protein] <=> NADPH + H+ + 3-oxodecanoyl-acp in the cytosol_0. (3R)-3-Hydroxydecanoyl-[acyl-carrier-protein]:NADP+ oxidoreductase (EC 1.1.1.100, 2.3.1.85, 2.3.1.86), encoded by ACZ81_RS08565.
- NADP + D-3-Hydroxyhexanoyl-[acp] <=> NADPH + 3-Oxohexanoyl-[acp] in the cytosol_0. (3R)-3-Hydroxyhexanoyl-[acyl-carrier-protein]:NADP+ oxidoreductase (EC 1.1.1.100, 2.3.1.85, 2.3.1.86), encoded by ACZ81_RS08565.
- D-3-Hydroxyhexanoyl-[acp] <=> H2O + (2E)-Hexenoyl-[acp] in the cytosol_0. (3R)-3-Hydroxybutanoyl-[acyl-carrier-protein] hydro-lyase (EC 2.3.1.85, 2.3.1.86, 4.2.1.58), encoded by ACZ81_RS04880 or ACZ81_RS10285.
- NADP + (R)-3-Hydroxybutanoyl-[acyl-carrier protein] <=> NADPH + Acetoacetyl-ACP in the cytosol_0. (3R)-3-Hydroxybutanoyl-[acyl-carrier protein]:NADP+ oxidoreductase (EC 1.1.1.100, 2.3.1.85, 2.3.1.86), encoded by ACZ81_RS08565.
- ATP + CoA + Palmitate => PPi + AMP + H+ + Palmitoyl-CoA in the cytosol_0. Palmitate:CoA ligase (AMP-forming) (EC 6.2.1.3), encoded by ACZ81_RS12595.
- NADP + HMA <=> NADPH + 3-oxotetradecanoyl-acp in the cytosol_0. 3R 3 Hydroxytetradecanoyl acyl carrier protein NADP plus oxidoreductase (EC 1.1.1.100, 2.3.1.85, 2.3.1.86), encoded by ACZ81_RS08565.
- D-3-Hydroxydodecanoyl-[acp] <=> H2O + (2E)-Dodecenoyl-[acp] in the cytosol_0. (3R)-3-Hydroxybutanoyl-[acyl-carrier-protein] hydro-lyase (EC 2.3.1.85, 2.3.1.86, 4.2.1.58), encoded by ACZ81_RS04880 or ACZ81_RS10285.
- ATP + Acetyl-CoA + H2CO3 => ADP + Phosphate + H+ + Malonyl-CoA in the cytosol_0. Acetyl-CoA:carbon-dioxide ligase (ADP-forming) (EC 6.4.1.2), encoded by ACZ81_RS12285 or ACZ81_RS19115.
- H+ + Malonyl-CoA + ACP <=> CoA + Malonyl-acyl-carrierprotein- in the cytosol_0. Malonyl CoA acyl carrier protein S malonyltransferase (EC 2.3.1.39, 2.3.1.85, 2.3.1.86), encoded by ACZ81_RS08560.
- Butyryl-ACP + Malonyl-acyl-carrierprotein- => CO2 + 3-Oxohexanoyl-[acp] + ACP in the cytosol_0. butyryl acyl carrier protein malonyl acyl carrier protein C acyltransferase decarboxylating (EC 2.3.1.179, 2.3.1.180, 2.3.1.41), encoded by ACZ81_RS12335 or ACZ81_RS08575.
- H+ + Hexanoyl-ACP + Malonyl-acyl-carrierprotein- => CO2 + 3-oxooctanoyl-acp + ACP in the cytosol_0. hexanoyl acyl carrier protein malonyl acyl carrier protein C acyltransferase decarboxylating (EC 2.3.1.179, 2.3.1.180, 2.3.1.41), encoded by ACZ81_RS08575 or ACZ81_RS12335.
- NADP + (R)-3-Hydroxyoctanoyl-[acyl-carrier protein] <=> NADPH + H+ + 3-oxooctanoyl-acp in the cytosol_0. (3R)-3-Hydroxyoctanoyl-[acyl-carrier-protein]:NADP+ oxidoreductase (EC 1.1.1.100, 2.3.1.85, 2.3.1.86), encoded by ACZ81_RS08565.
- Acetyl-CoA + Malonyl-acyl-carrierprotein- => CoA + CO2 + Acetoacetyl-ACP in the cytosol_0. FabH (EC 2.3.1.180), encoded by ACZ81_RS05115 or ACZ81_RS08555.
- Decanoyl-ACP + Malonyl-acyl-carrierprotein- => CO2 + 3-oxododecanoyl-acp + ACP in the cytosol_0. Decanoyl acyl carrier protein malonyl acyl carrier protein C acyltransferase decarboxylating (EC 2.3.1.179, 2.3.1.180, 2.3.1.41), encoded by ACZ81_RS08575 or ACZ81_RS12335.
- Dodecanoyl-ACP + Malonyl-acyl-carrierprotein- => CO2 + 3-oxotetradecanoyl-acp + ACP in the cytosol_0. dodecanoyl acyl carrier protein malonyl acyl carrier protein C acyltransferase decarboxylating (EC 2.3.1.179, 2.3.1.180, 2.3.1.41), encoded by ACZ81_RS08575 or ACZ81_RS12335.
- Malonyl-acyl-carrierprotein- + Acetyl-ACP => CO2 + Acetoacetyl-ACP + ACP in the cytosol_0. Acyl acyl carrier protein malonyl acyl carrier protein C acyltransferase decarboxylating (EC 2.3.1.179, 2.3.1.180, 2.3.1.41), encoded by ACZ81_RS08575 or ACZ81_RS12335.
- Myristoyl-ACP + Malonyl-acyl-carrierprotein- => CO2 + 3-oxohexadecanoyl-acp + ACP in the cytosol_0. Tetradecanoyl acyl carrier protein malonyl acyl carrier protein C acyltransferase decarboxylating (EC 2.3.1.179, 2.3.1.180, 2.3.1.41), encoded by ACZ81_RS08575 or ACZ81_RS12335.
- Octanoyl-ACP + Malonyl-acyl-carrierprotein- => CO2 + 3-oxodecanoyl-acp + ACP in the cytosol_0. Octanoyl acyl carrier protein malonyl acyl carrier protein C acyltransferase decarboxylating (EC 2.3.1.179, 2.3.1.180, 2.3.1.41), encoded by ACZ81_RS12335 or ACZ81_RS08575.

Genes: ACZ81_RS04880, ACZ81_RS10285, ACZ81_RS12335, ACZ81_RS08575, ACZ81_RS08565, ACZ81_RS05115, ACZ81_RS08555, ACZ81_RS08560, ACZ81_RS12595, ACZ81_RS12285, ACZ81_RS19115